Published model GSMN_TB: Reactions with no subsystem (part 1 of 3)
Organism: Mycobacterium tuberculosis H37Rv
797 reactions and 726 genes.

reaction | equation | compartment | EC | gene rule | PMID
R12 | MAN1P <=> MAN6P | cytosol | - | pmmA or pmmB | -
R11 | MAN6P <=> F6P | cytosol | - | manA | -
R39 | bDG6P <=> F6P | cytosol | - | pgi | -
R40 | G6P <=> F6P | cytosol | - | pgi | -
R41 | ATP + F6P => ADP + FDP | cytosol | - | pfkA or pfkB | -
R43 | FDP => F6P + PI | cytosol | - | glpX | -
R42 | ATP + F6P => ADP + FDP | cytosol | - | pfkB | -
R44 | FDP <=> DHAP + G3P | cytosol | - | fba | -
R45 | DHAP <=> G3P | cytosol | - | tpi | -
R46 | G3P + NAD + PI <=> 13PDG + NADH | cytosol | - | gap | -
R48 | 13PDG + ADP <=> 3PG + ATP | cytosol | - | pgk | -
R49 | 3PG <=> 2PG | cytosol | - | gpm2 or gpm1 | -
R50 | 2PG <=> PEP | cytosol | - | eno | -
R51 | ADP + PEP => ATP + PYR | cytosol | - | pykA | -
R52 | LIPO + PYR + 0.001 THI => ADLIPO + CO2 | cytosol | - | aceE | -
R53 | ADLIPO + COA <=> ACCOA + DLIPO | cytosol | - | dlaT | -
R55 | ACCOA + OA => CIT + COA | cytosol | - | gltA2 or citA or prpC | -
R56 | CIT <=> CISACONITATE | cytosol | - | acn | -
R57 | CISACONITATE <=> ICIT | cytosol | - | acn | -
R58 | ICIT + NADP => AKG + CO2 + NADPH | cytosol | - | icd1 or icd2 | -
R61 | AKG => CO2 + SUCCSAL | cytosol | - | Rv1248c or menD | -
R136 | AKG + GABA <=> GLU + SUCCSAL | cytosol | - | gabT | -
R135 | GLU => CO2 + GABA | cytosol | - | gadB | -
R149 | AKG + ILE <=> GLU + OMVAL | cytosol | - | ilvE | -
R190 | AKG + TYR <=> 4HPP + GLU | cytosol | - | aspB or aspC | -
R191 | 4HPP + O2 => CO2 + HOMOGEN | cytosol | - | MT1364 | -
R192 | HOMOGEN + O2 => MACAC | cytosol | - | unknown gene | -
R193 | MACAC <=> FUACAC | cytosol | - | unknown gene | -
R194 | FUACAC => ACTAC + FUM | cytosol | - | unknown gene | -
R166 | ACTAC + ATP + COA => AACCOA + AMP + PPi | cytosol | - | unknown gene | -
R167 | ACTAC + SUCCOA <=> AACCOA + SUCC | cytosol | - | scoA and scoB | -
R63 | ADP + PI + SUCCOA <=> ATP + COA + SUCC | cytosol | - | sucD and sucC | -
R122 | MK + SUCC <=> FUM + MKH2 | cytosol | - | sdhA and sdhB and sdhC and sdhD | -
R64 | FUM <=> MAL | cytosol | - | fum | -
R65 | MAL + NAD <=> NADH + OA | cytosol | - | mdh | -
R82 | OA + PROPIONYLCOA => 2METHYLCITRATE + COA | cytosol | - | prpC | -
R83 | 2METHYLCITRATE => 2METHYLCISACONITATE | cytosol | - | prpD | -
R84 | 2METHYLCISACONITATE => METHYLISOCITRATE | cytosol | - | acn | -
R85 | METHYLISOCITRATE => PYR + SUCC | cytosol | - | icl1 or (aceAa and aceAb) | -
R69 | ATP + PI + PYR => AMP + PEP + PPi | cytosol | - | ppdK | -
R101 | CO2 + GDP + PEP <=> GTP + OA | cytosol | - | pckA | -
R225 | GLU + OA <=> AKG + ASP | cytosol | - | aspB or aspC | -
R140 | AKG + HYDROXYGLU => GLU + HYDROXYAKG | cytosol | - | unknown gene | -
R195 | AKG + PHE <=> GLU + PHPYR | cytosol | - | aspB or aspC | -
R196 | ATP + GLU + NH3 => ADP + GLN + PI | cytosol | - | glnA1 or glnA3 or glnA4 | -
R197 | AKG + GLN + NADH <=> 2 GLU + NAD | cytosol | - | gltB and gltD | -
R198 | AKG + NADPH + NH3 <=> GLU + NADP | cytosol | - | gdh | -
R199 | ATP + GLU => ADP + GLUP | cytosol | - | proB | -
R200 | GLUP + NADPH => GLUGSAL + NADP + PI | cytosol | - | proA | -
R201 | GLUGSAL <=> P5C | cytosol | - | unknown gene | -
R139 | NAD + P5C => HYDROXYGLU + NADH | cytosol | - | rocA | -
R142 | NAD + P5C => GLU + NADH | cytosol | - | rocA | -
R203 | ACCOA + GLU <=> COA + NAGLU | cytosol | - | argA | -
R204 | ATP + NAGLU => ADP + NAGLUP | cytosol | - | argB | -
R205 | NADPH + NAGLUP => NADP + NAGLUS + PI | cytosol | - | argC | -
R206 | GLU + NAGLUS => AKG + NAORN | cytosol | - | argD | -
R144 | AKG + ORN => GLUGSAL + GLU | cytosol | - | Rv2321c or Rv2322c | -
R207 | GLU + NAORN <=> NAGLU + ORN | cytosol | - | argJ | -
R145 | CAP + ORN => CITR + PI | cytosol | - | argF | -
R209 | ASP + ATP + CITR => AMP + ARGSUCC + PPi | cytosol | - | argG | -
R210 | ARGSUCC => ARG + FUM | cytosol | - | argH | -
R143 | ARG => CITR + NH3 | cytosol | - | arcA | -
PROT | 1.324 ALA + 0.696 ARG + 0.213 ASN + 0.537 ASP + 40.74 ATP + 0.094 CYS + 0.283 GLN + 0.429 GLU + 0.958 GLY + 0.208 HIS + 0.389 ILE + 0.899 LEU + 0.192 LYS + 0.173 MET + 0.26 PHE + 0.56 PRO + 0.541 SER + 0.556 THR + 0.132 TRP + 0.187 TYR + 0.832 VAL => Protein | cytosol | - | unknown gene | -
BIOMASSe | 47 ATP + 0.022 DNA + 0.186 LAM + 0.208 MAPC + 0.006 PE + 0.04 PIMS + 0.214 Protein + 0.035 P-L-GLX + 0.036 RNA + 0.05 SMALLMOLECULES + 0.016 TAGbio => 47 ADP + BIOMASS + 47 PI | cytosol | - | unknown gene | -
BXT | BIOMASS => | cytosol | - | unknown gene | -
R123 | FAD + SUCC <=> FADH2 + FUM | cytosol | - | (sdhA and sdhB and sdhC and sdhD) or (frdA and frdB and frdC and frdD) | -
R320 | SAICAR <=> AICAR + FUM | cytosol | - | purB | -
R321 | AICAR + FTHF <=> PRFICA + THF | cytosol | - | purH | -
R322 | PRFICA <=> IMP | cytosol | - | purH | -
R349 | ASP + GTP + IMP => ASUC + GDP + PI | cytosol | - | purA | -
R350 | ASUC <=> AMP + FUM | cytosol | - | purB | -
R362 | ASP + FUM => ISUCC + SUCC | cytosol | - | nadB | -
R175 | ISUCC => NH3 + OA | cytosol | - | unknown gene | -
R364 | DHAP + ISUCC => PI + QA | cytosol | - | nadA | -
R365 | PRPP + QA => CO2 + NACN + PPi | cytosol | - | nadC | -
R368 | ATP + NACN => NAAD + PPi | cytosol | - | nadD | -
R369 | ATP + NAAD + NH3 => AMP + NAD + PPi | cytosol | - | nadE | -
R370 | ATP + GLN + NAAD => AMP + GLU + NAD + PPi | cytosol | - | nadE | -
R214 | GLU + OMVAL <=> AKG + VAL | cytosol | - | ilvE | -
R219 | GLU + OXOMETHYLPENTANOATE <=> AKG + ILE | cytosol | - | ilvE | -
R224 | GLU + MOP <=> AKG + LEU | cytosol | - | ilvE | -
R235 | GLU + SAOPIM <=> AKG + SDAPIM | cytosol | - | argD or dapC | -
R248 | GLU + PHP <=> 3PSER + AKG | cytosol | - | serC | -
R249 | 3PSER => PI + SER | cytosol | - | serB2 | -
R185 | SER + THF <=> GLY + METTHF | cytosol | - | glyA1 or glyA2 | -
R186 | GLY + LIPOYLPROTEIN => CO2 + SAP | cytosol | - | gcvB | -
R184 | SAP + THF => DHLIPOYLPROTEIN + METTHF + NH3 | cytosol | - | gcvT | -
R187 | DHLIPOYLPROTEIN + NAD <=> LIPOYLPROTEIN + NADH | cytosol | - | lpdC or lpdA | -
R106 | METTHF + NADP <=> METHF + NADPH | cytosol | - | folD | -
R107 | METHF <=> FTHF | cytosol | - | folD | -
R315 | FTHF + GAR => FGAR + THF | cytosol | - | purN | -
R316 | ATP + FGAR + GLN => ADP + FGAM + GLU + PI | cytosol | - | purL | -
R317 | ATP + FGAM => ADP + AIR + PI | cytosol | - | purM | -
R318 | AIR + ATP + HCO3 => ADP + CAIR + PI | cytosol | - | purK | -
R319 | ASP + ATP + CAIR => ADP + PI + SAICAR | cytosol | - | purC | -
R467 | AIR => AHMMP | cytosol | - | thiC | -
R468 | AHMMP + ATP => ADP + AMPMP | cytosol | - | thiD | -
R469 | AMPMP + ATP => ADP + MAHMPPP | cytosol | - | thiD | -
R472 | MAHMPPP + MPET => PPi + THIP | cytosol | - | thiE | -
R473 | THIP => PI + THI | cytosol | - | unknown gene | -
R93 | R5P + 0.001 THI + X5P => G3P + S7P | cytosol | - | tkt | -
R94 | G3P + S7P + 0.001 THI => R5P + X5P | cytosol | - | tkt | -
R91 | RL5P <=> R5P | cytosol | - | rpiB | -
R92 | R1P <=> R5P | cytosol | - | pgmA | -
R287 | ATP + R5P <=> AMP + PRPP | cytosol | - | prsA | -
R261 | ATP + PRPP => PPi + PRBATP | cytosol | - | hisG | -
R262 | PRBATP => PPi + PRBAMP | cytosol | - | hisE | -
R263 | PRBAMP => PRFP | cytosol | - | hisI | -
R264 | PRFP => PRLP | cytosol | - | hisA | -
R265 | GLN + PRLP => AICAR + DIMGP + GLU | cytosol | - | hisH | -
R266 | DIMGP => IMACP | cytosol | - | hisB | -
R267 | GLU + IMACP <=> AKG + HISOLP | cytosol | - | hisC2 or hisC1 | -
R284 | GLU + PHPYR <=> AKG + PHE | cytosol | - | aspB or aspC | -
R286 | 4HPP + GLU <=> AKG + TYR | cytosol | - | aspB or aspC | -
R413 | AKG + ICHOR => CO2 + PYR + SHCHC | cytosol | - | menD | -
R70 | LAC + NAD <=> NADH + PYR | cytosol | - | serA2 | -
R71 | LLAC + NAD <=> NADH + PYR | cytosol | - | lldD2 or Rv0694 | -
R100 | BIOTIN-CO2 + PYR => 0.999 BIOT + OA | cytosol | - | pca | -
R426 | ATP + BIOT => AMP + BIOTIN-BCCP + PPi | cytosol | - | birA | -
R427 | ATP + BIOTIN-BCCP + HCO3 => ADP + BIOTIN-CO2 + PI | cytosol | - | accA1 or accA2 or accA3 | -
R156 | BIOTIN-CO2 + PROPIONYLCOA => 0.999 BIOT + SMMALONYLCOA | cytosol | - | accD3 or accD1 or accD2 or accD3 or accD4 or accD5 or accD6 | -
R80 | SMMALONYLCOA => CO2 + PROPIONYLCOA | cytosol | - | accD2 or accD5 | -
R78 | COA + PROPIONYLP <=> PI + PROPIONYLCOA | cytosol | - | pta | -
R86 | MK + PROPIONYLCOA => ACRCOA + MKH2 | cytosol | - | fadE23 | -
R114 | MKH2 + 0.001 MOLYBDENUM + NO3 => 2 H + MK + NO2 | cytosol | - | (narG and narH and narI and narJ) or narX | -
R4 | GL3P + MK => DHAP + MKH2 | cytosol | - | glpD2 or glpD1 | -
R591 | DHAP + NADH <=> GL3P + NAD | cytosol | - | gpdA2 or Rv0564 | -
R583 | 0.1 9-HEXADECENOYL-COA + 0.1 9-OCTADECENOYL-COA + 0.1 EICOSANOYL-COA + GL3P + 0.1 HEXACOSANOYL-COA + 0.2 HEXADECANOYL-COA + 0.1 NONADECANOYL-COA + 0.1 OCTADECANOYL-COA + 0.1 PENTADECANOYL-COA + 0.1 TETRACOSANOYL-COA => AGL3P + COA | cytosol | - | plsB2 or plsB1 | -
R587 | 0.1 9-HEXADECENOYL-COA + 0.1 9-OCTADECENOYL-COA + AGL3P + 0.1 EICOSANOYL-COA + 0.1 HEXACOSANOYL-COA + 0.2 HEXADECANOYL-COA + 0.1 NONADECANOYL-COA + 0.1 OCTADECANOYL-COA + 0.1 PENTADECANOYL-COA + 0.1 TETRACOSANOYL-COA => COA + PA | cytosol | - | plsC or Rv2182c | -
R571 | PA => DAG + PI | cytosol | - | unknown gene | -
R573 | DAG => 0.1 9-OCTADECENOATE + 0.1 EICOSANOATE + 0.1 HEXACOSANOATE + 0.2 HEXADECANOATE + MAG + 0.1 NONADECANOATE + 0.1 OCTADECANOATE + 0.1 PENTADECANOATE + 0.1 tetracosanoate | cytosol | - | unknown gene | -
R544 | 9-OCTADECENOATE + ATP + COA => 9-OCTADECENOYL-COA + AMP + PPi | cytosol | - | fadD34 or fadD10 or fadD7 or fadD5 or fadD4 or fadD2 or Rv0275c or fadD30 or fadD8 or Rv0852 or fadD14 or fadD21 or fadD36 or fadD6 or mbtM or fadD12 or fadD25 or fadD24 or fadD1 or fadD31 or fadD15 or fadD35 or fadD9 or fadD26 or fadD28 or fadD22 or fadD29 or fadD13 or fadD17 or fadD18 or fadD19 or fadD3 or fadD32 or fadD23 | -
R514 | 9-OCTADECENOYL-ACP + COA <=> 9-OCTADECENOYL-COA + ACP | cytosol | - | (fabD or fabD2) and acpM | -
R565 | 9-OCTADECENOYL-COA + COA + FAD + NAD => 9-HEXADECENOYL-COA + ACCOA + FADH2 + NADH | cytosol | - | (fadE1 or fadE2 or Rv0215c or fadE4 or fadE5 or fadE6 or fadE7 or fadE9 or fadE10 or fadE12 or fadE13 or mbtN or fadE15 or fadE16 or fadE18 or fadE17 or fadE20 or fadE21 or fadE22 or fadE24 or fadE23 or fadE25 or fadE26 or fadE27 or fadE29 or fadE28 or fadE30 or fadE31 or fadE32 or fadE33 or fadE34 or fadE36 or fadE35 or fadE8 or fadE19) and (echA1 or echA2 or echA3 or echA4 or echA5 or echA7 or echA8 or echA9 or echA11 or echA10 or echA12 or echA13 or echA14 or echA15 or echA16 or echA17 or echA19 or echA20 or echA21 or echA6 or Rv3374 or echA18) and (fadB2 or fadB3 or fadB5 or fadB4) and (fadA2 or fadA3 or fadA5 or fadA6 or fadA4 or Rv0859) | -
R512 | 9-HEXADECENOYL-ACP + COA <=> 9-HEXADECENOYL-COA + ACP | cytosol | - | (fabD or fabD2) and acpM | -
R566 | 9-HEXADECENOYL-COA + COA + FAD + NAD => ACCOA + CIS-DELTA-5-TETRADECANOYL-COA + FADH2 + NADH | cytosol | - | (fadE1 or fadE2 or Rv0215c or fadE4 or fadE5 or fadE6 or fadE7 or fadE9 or fadE10 or fadE12 or fadE13 or mbtN or fadE15 or fadE16 or fadE18 or fadE17 or fadE20 or fadE21 or fadE22 or fadE24 or fadE23 or fadE25 or fadE26 or fadE27 or fadE29 or fadE28 or fadE30 or fadE31 or fadE32 or fadE33 or fadE34 or fadE36 or fadE35 or fadE8 or fadE19) and (echA1 or echA2 or echA3 or echA4 or echA5 or echA7 or echA8 or echA9 or echA11 or echA10 or echA12 or echA13 or echA14 or echA15 or echA16 or echA17 or echA19 or echA20 or echA21 or echA6 or Rv3374 or echA18) and (fadB2 or fadB3 or fadB5 or fadB4) and (fadA2 or fadA3 or fadA5 or fadA6 or fadA4 or Rv0859) | -
R76 | ACETYLP + COA <=> ACCOA + PI | cytosol | - | pta | -
R103 | ACCOA + GLX => COA + MAL | cytosol | - | glcB | -
R72 | MAL + NAD => CO2 + NADH + PYR | cytosol | - | mez | -
R141 | HYDROXYAKG <=> GLX + PYR | cytosol | - | htrA | -
R211 | 2 PYR + 0.001 THI => ACLAC + CO2 | cytosol | - | ilvN and ilvB1 | -
R212 | ACLAC + NADPH => DHMVA + NADP | cytosol | - | ilvC | -
R213 | DHMVA => OMVAL | cytosol | - | ilvD | -
R168 | LIPO + OMVAL => CO2 + IBUTLIPO | cytosol | - | bkdA and bkdB | -
R169 | COA + IBUTLIPO <=> DLIPO + IBUTCOA | cytosol | - | bkdC | -
R54 | DLIPO + NAD <=> LIPO + NADH | cytosol | - | lpdC | -
R150 | LIPO + OXOMETHYLPENTANOATE => 2MBUTLIPO + CO2 | cytosol | - | bkdA and bkdB | -
R151 | 2MBUTLIPO + COA <=> 2MBUTCOA + DLIPO | cytosol | - | bkdC | -
R152 | 2MBUTCOA + MK => 2MBECOA + MKH2 | cytosol | - | fadE23 | -
R153 | 2MBECOA => HMBUTCOA | cytosol | - | echA8 or echA6 or echA14 or echA12 | -
R154 | HMBUTCOA + NAD => MAACCOA + NADH | cytosol | - | echA21 or Rv1144 | -
R155 | COA + MAACCOA <=> ACCOA + PROPIONYLCOA | cytosol | - | fadA3 | -
R220 | ACCOA + OMVAL => COA + IPPMAL | cytosol | - | leuA | -
R221 | IPPMAL <=> CBHCAP | cytosol | - | leuC and leuD | -
R222 | CBHCAP + NAD => NADH + OICAP | cytosol | - | leuB | -
R223 | OICAP => CO2 + MOP | cytosol | - | unknown gene | -
R160 | LIPO + MOP => 3MBUTLIPO + CO2 | cytosol | - | bkdB and bkdA | -
R161 | 3MBUTLIPO + COA <=> 3MBUTCOA + DLIPO | cytosol | - | bkdC | -
R162 | 3MBUTCOA + MK => 3MBECOA + MKH2 | cytosol | - | fadE23 | -
R163 | 3MBECOA + BIOTIN-CO2 => 0.999 BIOT + MGLUTCOA | cytosol | - | accD3 or accD1 or accD2 or accD3 or accD4 or accD5 or accD6 | -
R164 | MGLUTCOA => HMGLUTCOA | cytosol | - | unknown gene | -
R165 | HMGLUTCOA => ACCOA + ACTAC | cytosol | - | unknown gene | -
R250 | ACCOA + SER <=> ASER + COA | cytosol | - | cysE | -
R251 | ASER + H2S => AC + CYS | cytosol | - | cysK1 or cysM | -
R67 | AC + ATP + COA => ACCOA + AMP + PPi | cytosol | - | acs | -
R252 | ACCOA + HSER <=> COA + OAHSER | cytosol | - | metA | -
R253 | CYS + OAHSER => AC + LLCT | cytosol | - | metB | -
R75 | AC + ATP => ACETYLP + ADP | cytosol | - | ackA | -
R77 | ACETYLP => AC + PI | cytosol | - | acyP | -
R241 | LLCT => HCYS + NH3 + PYR | cytosol | - | MT3443 | -
R242 | HCYS + SAM => MET + SAH | cytosol | - | mmuM | -
R244 | 0.002 COB-I + MET + THF => 0.001 COB-II + HCYS + MTHF | cytosol | - | metH | -
R458 | COB-II + NADH <=> COB-I + NAD | cytosol | - | unknown gene | -
R243 | 0.002 COB-I + HCYS + MTHF => 0.001 COB-II + MET + THF | cytosol | - | metH | -
R459 | COB-III + NADH <=> COB-II + NAD | cytosol | - | unknown gene | -
R245 | HCYS + MTHF <=> MET + THF | cytosol | - | metE | -
R259 | ATP + MET => PI + PPi + SAM | cytosol | - | metK | -
R302 | dUMP + FADH2 + METTHF <=> DTMP + FAD + THF | cytosol | - | thyX | -
R303 | dUMP + METTHF <=> DHF + DTMP | cytosol | - | thyA | -
R408 | DHF + NADPH => NADP + THF | cytosol | - | dfrA | -
R409 | ATP + GLU + THF => ADP + PI + THFG | cytosol | - | folC | -
R410 | THFG => GLU + THF | cytosol | - | unknown gene | -
R407 | ATP + DHPT + GLU => ADP + DHF + PI | cytosol | - | folC | -
R428 | ATP + GLU => AMP + PPi + TRNA-GLU | cytosol | - | gltS | -
R429 | NADPH + TRNA-GLU => GLU1SEMIALD + NADP | cytosol | - | hemA | -
R430 | GLU1SEMIALD => 5-AMINO-LEVULINATE | cytosol | - | hemL | -
R431 | 2 5-AMINO-LEVULINATE => PORPHOBILILOGIN | cytosol | - | hemB | -
R432 | 4 PORPHOBILILOGIN => Hydroxymethylbilane + 4 NH3 | cytosol | - | hemC | -
R433 | Hydroxymethylbilane => UROPORPHYRINOGEN-III | cytosol | - | hemD | -
R434 | UROPORPHYRINOGEN-III => 4 CO2 + COPROPORPHYRINOGEN-III | cytosol | - | hemE | -
R435 | COPROPORPHYRINOGEN-III + 2 O2 => 2 CO2 + 2 H2O2 + ProtoporphyrinogenIX | cytosol | - | unknown gene | -
R437 | 1.5 O2 + ProtoporphyrinogenIX => PROTOPORPHYRIN-IX | cytosol | - | Rv2677 or hemK | -
R438 | FE2 + PROTOPORPHYRIN-IX => PROTOHEME-FE2 | cytosol | - | hemZ | -
R439 | FPP + PROTOHEME-FE2 => HEME-FE2 + PPi | cytosol | - | unknown gene | -
R125 | 2 HEME-FE3 + MKH2 <=> 2 HEME-FE2 + MK | cytosol | - | (qcrC and qcrA and qcrB and qcrB and Rv1451 and Rv1456c and fixA and fixB and ctaC and ctaD and ctaE and ctaD and cydA and cydB) or (cydA and cydB) | -
R126 | 2 HEME-FE2 + 0.5 O2 => 2 HEME-FE3 + 6 H | cytosol | - | (qcrC and qcrA and qcrB and qcrB and Rv1451 and Rv1456c and fixA and fixB and ctaC and ctaD and ctaE and ctaD) and (cydA and cydB) | -
SM_MOL | 0.012 ACP + 0.163 COA + 0.159 FAD + 0.001 FE2 + 0.001 FE3 + 0.001 FERI + 0.001 FERO + 0.274 FMN + 0.01 HEME-FE2 + 0.01 HEME-FE3 + 0.012 LIPO + 0.163 MAS + 0.012 MBT-HOLO + 0.146 MK + 0.01 MTR1P + 0.168 NADP + 0.188 NAD + 0.01 SPRMD => SMALLMOLECULES | cytosol | - | unknown gene | -
R127 | 2 HEME-FE2 + 0.5 O2 => 2 HEME-FE3 + 2 H | cytosol | - | cydA and cydB | -
R119 | MK + NADH => 4 H + MKH2 + NAD | cytosol | - | nuoA and nuoB and nuoC and nuoD and nuoE and nuoF and nuoG and nuoH and nuoI and nuoJ and nuoK and nuoL and nuoM and nuoN | -
R120 | MK + NADH => MKH2 + NAD | cytosol | - | ndh or ndhA | -
R121 | MK + NADPH => MKH2 + NADP | cytosol | - | lpdA | -
R170 | IBUTCOA + MK => MACRCOA + MKH2 | cytosol | - | fadE23 | -
R171 | MACRCOA => HIBUTCOA | cytosol | - | echA8 or echA6 or echA14 or echA12 | -
R172 | HIBUTCOA => COA + HIBUT | cytosol | - | unknown gene | -
R173 | HIBUT + NAD => METHYMALONATE + NADH | cytosol | - | Rv1144 or mmsB | -
R174 | COA + METHYMALONATE + NAD => CO2 + NADH + PROPIONYLCOA | cytosol | - | mmsA | -
R533 | ACP + PROPIONYLCOA => COA + PROPIONYLACP | cytosol | - | (fabD or fabD2) and acpM | -
R534 | 6 MALACP + 12 NADPH + PROPIONYLACP => 6 ACP + 6 CO2 + 12 NADP + PENTADECANOYL-ACP | cytosol | - | fas | -
R496 | ACCOA + ACP <=> ACACP + COA | cytosol | - | (fabD or fabD2) and acpM | -
R497 | ACACP + 2 MALACP + 4 NADPH => 2 ACP + 2 CO2 + HEXANOYL-ACP + 4 NADP | cytosol | - | fas | -
R509 | COA + HEXANOYL-ACP <=> ACP + HEXANOYL-COA | cytosol | - | (fabD or fabD2) and acpM | -
R510 | COA + TETRADECANOYL-ACP <=> ACP + TETRADECANOYL-COA | cytosol | - | (fabD or fabD2) and acpM | -
R511 | COA + HEXADECANOYL-ACP <=> ACP + HEXADECANOYL-COA | cytosol | - | (fabD or fabD2) and acpM | -
R513 | COA + OCTADECANOYL-ACP <=> ACP + OCTADECANOYL-COA | cytosol | - | (fabD or fabD2) and acpM | -
R515 | COA + EICOSANOYL-ACP <=> ACP + EICOSANOYL-COA | cytosol | - | (fabD or fabD2) and acpM | -
R516 | COA + DOCOSANOYL-ACP <=> ACP + DOCOSANOYL-COA | cytosol | - | (fabD or fabD2) and acpM | -
R517 | COA + TETRACOSANOYL-ACP <=> ACP + TETRACOSANOYL-COA | cytosol | - | (fabD or fabD2) and acpM | -
R518 | COA + HEXACOSANOYL-ACP <=> ACP + HEXACOSANOYL-COA | cytosol | - | (fabD or fabD2) and acpM | -
R519 | COA + OCTACOSANOYL-ACP <=> ACP + OCTACOSANOYL-COA | cytosol | - | (fabD or fabD2) and acpM | -
R520 | COA + NONADECANOYL-ACP <=> ACP + NONADECANOYL-COA | cytosol | - | (fabD or fabD2) and acpM | -
R521 | COA + HEPTADECANOYL-ACP <=> ACP + HEPTADECANOYL-COA | cytosol | - | (fabD or fabD2) and acpM | -
R522 | COA + PENTADECANOYL-ACP <=> ACP + PENTADECANOYL-COA | cytosol | - | (fabD or fabD2) and acpM | -
R599 | AC1PIM1 + HEXADECANOYL-ACP <=> AC2PIM1 + ACP | cytosol | - | Rv2611c | -
R600 | AC2PIM1 + HEXADECANOYL-ACP <=> AC3PIM1 + ACP | cytosol | - | Rv2611c | -
R601 | AC3PIM1 + HEXADECANOYL-ACP <=> AC4PIM1 + ACP | cytosol | - | Rv2611c | -
R603 | AC1PIM2 + HEXADECANOYL-ACP <=> AC2PIM2 + ACP | cytosol | - | Rv2611c | -
R604 | AC2PIM2 + HEXADECANOYL-ACP <=> AC3PIM2 + ACP | cytosol | - | Rv2611c | -
R605 | AC3PIM2 + HEXADECANOYL-ACP <=> AC4PIM2 + ACP | cytosol | - | Rv2611c | -
R607 | AC1PIM3 + HEXADECANOYL-ACP <=> AC2PIM3 + ACP | cytosol | - | Rv2611c | -
R608 | AC2PIM3 + HEXADECANOYL-ACP <=> AC3PIM3 + ACP | cytosol | - | Rv2611c | -
R609 | AC3PIM3 + HEXADECANOYL-ACP <=> AC4PIM3 + ACP | cytosol | - | Rv2611c | -
R612 | AC3PIM5 + HEXADECANOYL-ACP <=> AC4PIM5 + ACP | cytosol | - | Rv2611c | -
R613 | AC4PIM5 + PPM => AC4PIM6 + DPP | cytosol | - | Rv1500 | -
R614 | AC4PIM6 + PPM => AC4PIM7 + DPP | cytosol | - | unknown gene | -
PIMS | 0.082 AC2PIM1 + 0.082 AC2PIM2 + 0.082 AC3PIM5 + 0.082 AC4PIM6 + 0.082 AC4PIM7 => PIMS | cytosol | - | unknown gene | -
R14 | DPP + GDPMAN => GDP + PPM | cytosol | - | ppm1 | -
R610 | AC3PIM3 + PPM => AC3PIM4 + DPP | cytosol | - | unknown gene | -
R611 | AC3PIM4 + PPM => AC3PIM5 + DPP | cytosol | - | unknown gene | -
R695 | DPP + PRPP => DPPPR + PPi | cytosol | - | ubiA | -
R696 | DPPPR => DPPR + PI | cytosol | - | unknown gene | -
R697 | DPPR => ARAFDPP | cytosol | - | dprE1 and dprE2 | -
R705 | ARAFDPP + GALACTANDPP <=> ARA_LSQBKT1_RSQBKTGALACTANDPP + DPP | cytosol | - | aftA | -
R706 | 70 ARAFDPP + ARA_LSQBKT1_RSQBKTGALACTANDPP <=> ARABINOGALACTANDPP + 70 DPP | cytosol | - | embA or embB | -
R731 | ARABINOGALACTANDPP + 30 PEPTIDOGLYCAN => ARABINOGALACTAN_PEPTIDOGLYCAN + DPP | cytosol | - | unknown gene | -
MAPC | 0.008 ARABINOGALACTAN_PEPTIDOGLYCAN + 0.238 TREHALOSEMONOMYCOLATE => MAPC + 0.238 TRE | cytosol | - | fbpA and fbpB and fbpC | -
R30 | MLT <=> TRE | cytosol | - | unknown gene | -
R668 | PAPS + TRE => PAP + TRE-S | cytosol | - | Rv3529c or Rv1373 or Rv2267c | -
R113 | PAP => AMP + PI | cytosol | - | unknown gene | -
R669 | 0.333 EICOSANOYL-COA + 0.333 HEXADECANOYL-COA + 0.333 OCTADECANOYL-COA + TRE-S => ACYL-TRE-S-COA | cytosol | - | unknown gene | -
R670 | ACYL-TRE-S-COA + HYDROXYPHTHIOCERANOYL-COA => 2 COA + SL1278-CYTO | cytosol | - | unknown gene | -
R671 | SL1278-CYTO => SL1278-WALL | cytosol | - | mmpL8 | -
SL__1: SL-1 | 0.325 HYDROXYPHTHIOCERANOYL-COA + 0.325 PTHIOCERANOYL-COA + 0.325 SL1278-WALL => 0.65 COA + SL-1 | cytosol | - | unknown gene | -
R700 | DPP + UDPNAG => NAGDPP + UMP | cytosol | - | unknown gene | -
R701 | DTDPRHAM + NAGDPP => DTDP + RHAMNAGDPP | cytosol | - | wbbL1 or wbbL2 | -
R304 | ATP + DTMP <=> ADP + DTDP | cytosol | - | tmk | -
R305 | ATP + DTDP <=> ADP + DTTP | cytosol | - | ndkA | -
R707 | DTTP + G1P => DTDPGLC + PPi | cytosol | - | rmlA | -
R708 | DTDPGLC <=> DTDP4DH6DGLC | cytosol | - | rmlB or galE1 or Rv3468 or Rv3784 | -
R709 | DTDP4DH6DGLC => DTDP4DH6DMAN | cytosol | - | rmlC | -
R710 | DTDP4DH6DMAN + NADPH => DTDPRHAM + NADP | cytosol | - | whiB2 | -
R661 | DTDPRHAM + PHDIM => DTDP + PHDIMRHAM1 | cytosol | - | Rv2962c | -
PGL | 0.259 DTDP + 0.259 GDPFUC + 0.259 MYCOSIDE_B + 0.778 SAM => PGL-TB + 0.778 SAH | cytosol | - | Rv2957 | -
R662 | DTDPRHAM + PHDIMRHAM1 => DTDP + PHDIMRHAM2 | cytosol | - | Rv2958c | -
R663 | PHDIMRHAM2 + SAM => MYCOSIDE_B + SAH | cytosol | - | Rv2959c | -
DNA | 4.44 ATP + 0.557 dATP + 1.061 dCTP + 1.061 dGTP + 0.557 DTTP => 4.44 ADP + DNA + 4.44 PI + 3.24 PPi | cytosol | - | unknown gene | -
R702 | RHAMNAGDPP + 30 UDPGALF <=> GALACTANDPP + 30 UDP | cytosol | - | glfT2 | -
R293 | ATP + UMP <=> ADP + UDP | cytosol | - | cmk | -
R311 | PPi + UMP => PRPP + URA | cytosol | - | upp | -
R278 | AN + PRPP => NPRAN + PPi | cytosol | - | trpD | -
R279 | NPRAN => CPAD5P | cytosol | - | hisA | -
R280 | CPAD5P => CO2 + IGP | cytosol | - | trpC | -
R281 | IGP + SER => G3P + TRP | cytosol | - | trpA and trpB | -
R96 | F6P + G3P + 0.001 THI => E4P + X5P | cytosol | - | tkt | -
R95 | E4P + 0.001 THI + X5P => F6P + G3P | cytosol | - | tkt | -
R97 | G3P + S7P <=> E4P + F6P | cytosol | - | tal | -
R270 | E4P + PEP => 3DDAH7P + PI | cytosol | - | aroG | -
R271 | 3DDAH7P => DQT + PI | cytosol | - | aroB | -
R272 | DQT => DHSK | cytosol | - | aroD | -
R273 | DHSK + NADPH => NADP + SME | cytosol | - | aroE | -
R274 | ATP + SME => ADP + SME3P | cytosol | - | aroK | -
R275 | PEP + SME3P => 3PSME + PI | cytosol | - | aroA | -
R276 | 3PSME => CHOR + PI | cytosol | - | aroF | -
R277 | CHOR + GLN => AN + GLU + PYR | cytosol | - | trpE | -
R479 | 5 ATP + F420-0 + 5 GLU => F420 | cytosol | - | fbiA and Rv3263 | -
R87 | 0.001 F420 + G6P + NADP => D6PGL + NADPH | cytosol | - | zwf2 or zwf1 | -
R88 | D6PGL => D6PGC | cytosol | - | devB | -
R89 | D6PGC + NADP => CO2 + NADPH + RL5P | cytosol | - | gnd2 or gnd1 | -
R90 | RL5P <=> X5P | cytosol | - | rpe | -
R385 | RL5P => DB4P + FOR | cytosol | - | ribA1 | -
R386 | A6RP + DB4P => D8RL + PI | cytosol | - | ribH | -
R387 | 2 D8RL => A6RP + RIBFLAV | cytosol | - | ribC | -
R477 | 4HPP + A6RP => FO + NH3 | cytosol | - | fbiC | -
R478 | FO + LPPG => F420-0 + GMP | cytosol | - | fbiA and fbiB | -
R328 | dATP + GMP <=> dADP + GDP | cytosol | - | gmk | -
R354 | ATP + dADP <=> ADP + dATP | cytosol | - | ndkA | -
R357 | ATP + GMP <=> ADP + GDP | cytosol | - | gmk | -
R388 | ATP + RIBFLAV => ADP + FMN | cytosol | - | ribF | -
R389 | ATP + FMN => FAD + PPi | cytosol | - | ribF | -
R32 | FOR + NAD => CO2 + NADH | cytosol | - | fdhF | -
R712 | F6P + GLN <=> GA6P + GLU | cytosol | - | glmS | -
R714 | GA6P <=> F6P + NH3 | cytosol | - | unknown gene | -
R715 | GA1P <=> GA6P | cytosol | - | pgmA | -
R713 | GLU => DGLU | cytosol | - | murI | -
R724 | ATP + DGLU + UDP_LSQBKTNAM:NGM_RSQBKTALA => ADP + PI + UDP_LSQBKTNAM:NGM_RSQBKTALAGLU | cytosol | - | murD | -
R725 | ATP + MDAPIM + UDP_LSQBKTNAM:NGM_RSQBKTALAGLU => ADP + PI + UDP_LSQBKTNAM:NGM_RSQBKTAGMDAPIM | cytosol | - | murE | -
R726 | ALAALA + ATP + UDP_LSQBKTNAM:NGM_RSQBKTAGMDAPIM => ADP + PI + UDP_LSQBKTNAM:NGM_RSQBKTAGMDAPIMAA | cytosol | - | murF | -
R727 | DPP + UDP_LSQBKTNAM:NGM_RSQBKTAGMDAPIMAA <=> LIPID1 + UMP | cytosol | - | murX | -
R728 | LIPID1 + UDPNAG => LIPID2 + UDP | cytosol | - | murG | -
R729 | ATP + LIPID2 + NH3 => ADP + LIPID2-AMIDATED + PI | cytosol | - | unknown gene | -
R730 | LIPID2-AMIDATED => DPP + PEPTIDOGLYCAN | cytosol | - | unknown gene | -
P__L__GLX: P-L-GLX | 3.4 GLN + 3.4 GLU => P-L-GLX | cytosol | - | glnA1 | -
R216 | OBUT + PYR => ABUT + CO2 | cytosol | - | ilvX or ilvG or ilvB1 or (ilvB2 and ilvN) | -
R217 | ABUT + NADPH => DIHYDROXYMETHYLPENTANOATE + NADP | cytosol | - | ilvC | -
R218 | DIHYDROXYMETHYLPENTANOATE => OXOMETHYLPENTANOATE | cytosol | - | ilvD | -
R232 | ASPSA + PYR => DIHYDRODIPICOLINATE | cytosol | - | dapA | -
R233 | 2 DIHYDRODIPICOLINATE + NADH + NADPH => NADP + NAD + 2 TETRAHYDRODIPICOLINATE | cytosol | - | dapB | -
R234 | SUCCOA + TETRAHYDRODIPICOLINATE => COA + SAOPIM | cytosol | - | dapD | -
R246 | NADH + NH3 + PYR <=> ALA + NAD | cytosol | - | ald | -
R420 | ALA + PIMELOYL-COA => 8-AMINO7-OXONONANOATE + CO2 + COA | cytosol | - | bioF1 and bioF2 | -
R421 | 8-AMINO7-OXONONANOATE + SAM => 7-8-DIAMINONONANOATE + SAM-2-OXOBUTANOATE | cytosol | - | bioA | -
R423 | 7-8-DIAMINONONANOATE + ATP + CO2 => ADP + Dethiobiotin | cytosol | - | bioD | -
R424 | Dethiobiotin + H2S + SAM => BIOT + DA | cytosol | - | bioB | -
R338 | DA + PI <=> AD + DR1P | cytosol | - | deoD | -
R333 | AD + PRPP => AMP + PPi | cytosol | - | apt | -
R340 | AD + R1P <=> ADN + PI | cytosol | - | deoD | -
R344 | ADN => INS + NH3 | cytosol | - | add | -
R339 | HYXN + R1P <=> INS + PI | cytosol | - | deoD | -
R351b | ADN + ATP <=> ADP + AMP | cytosol | - | adoK | -
R337 | DIN + PI <=> DR1P + HYXN | cytosol | - | deoD | -
R338b | DR1P <=> R5P | cytosol | - | pgmA | -
R335 | HYXN + PRPP => IMP + PPi | cytosol | - | hpt | -
R355 | IMP + NAD => NADH + XMP | cytosol | - | guaB2 and guaB3 and guaB1 | -
R356 | ATP + GLN + XMP => AMP + GLU + GMP + PPi | cytosol | - | guaA | -
R345 | DA => DIN + NH3 | cytosol | - | add | -
R422 | SAM-2-OXOBUTANOATE => SAM | cytosol | - | unknown gene | -
R698 | ALA <=> DALA | cytosol | - | alr | -
R699 | ATP + 2 DALA => ADP + ALAALA + PI | cytosol | - | ddlA | -
R723 | ALA + ATP + 0.3 UDPNAM + 0.7 UDPNGM <=> ADP + PI + UDP_LSQBKTNAM:NGM_RSQBKTALA | cytosol | - | murC | -
R678 | G3P + PYR => CO2 + DX5P | cytosol | - | dxs2 or dxs1 | -
R470 | DX5P + TS-COSH-TYR => HEMT + TS-PROTEIN | cytosol | - | thiG | -
R471 | ATP + HEMT => ADP + MPET | cytosol | - | unknown gene | -
R466 | TS-PROTEIN => TS-COSH-TYR | cytosol | - | unknown gene | -
R679 | DX5P + NADPH => MDE4P + NADP | cytosol | - | dxr | -
R680 | CTP + MDE4P => CDPMDE + PPi | cytosol | - | ispD | -
R681 | ATP + CDPMDE => 2PCDPMDE + ADP | cytosol | - | ispE | -
R682 | 2PCDPMDE => CMP + MDECPP | cytosol | - | ispF | -
R683 | MDECPP + NADH => HMB4PP + NAD | cytosol | - | gcpE | -
R684 | HMB4PP + NADH => IPP + NAD | cytosol | - | Rv3382c or lytB2 | -
R685 | IPP <=> DMPP | cytosol | - | idi | -
R686 | DMPP + IPP => GPP + PPi | cytosol | - | idsA1 or idsB or idsA2 | -